AGORA2 Streptococcus mutans N29: Folate metabolism
Organism: Streptococcus mutans N29
26 reactions and 28 genes.

1. 4-amino-4-deoxychorismate synthase, EC 2.6.1.85
   chorismate + L-glutamine -> 4-amino-4-deoxychorismate + L-glutamate  (cytosol)
   Genes: 857138.3.625_21.peg
   MetaNetX MNXR30623

2. 5-Formyltetrahydrofolate:L-glutamate N-formiminotransferase
   5-formyltetrahydrofolate(2-) + L-glutamate <-> H+ + N-Formyl-L-glutamate + 5,6,7,8-Tetrahydrofolate  (cytosol)
   Genes: SMU56_RS06535 or WP_002270123.1

3. Dihydrofolate Reductase, EC 1.5.1.3
   7,8-Dihydrofolate + H+ + NADPH <-> NADP+ + 5,6,7,8-Tetrahydrofolate  (cytosol)
   Genes: 857138.3.351_12.peg
   Rhea 15012; KEGG R00939; MetaNetX MNXR97401

4. TetrahydrofolateL-glutamate gamma-ligase (ADP-forming), EC 6.3.2.17
   ATP + L-glutamate + 5,6,7,8-Tetrahydrofolate -> ADP + H+ + phosphate + Tetrahydrofolyl-[Glu](2)  (cytosol)
   Genes: 857138.3.1532_11_19.peg or 857138.3.334_11_19.peg
   MetaNetX MNXR82872

5. Formate-Tetrahydrofolate Ligase, EC 6.3.2.17
   ATP + Formate + 5,6,7,8-Tetrahydrofolate -> 10-Formyltetrahydrofolate + ADP + phosphate  (cytosol)
   Genes: SMU56_RS00935 or WP_002271456.1
   MetaNetX MNXR2319

6. Folylpolyglutamate Synthetase (10Fthf), EC 6.3.2.17
   10-Formyltetrahydrofolate + ATP + 4 L-glutamate -> 10-formyltetrahydrofolate-[Glu](5) + ADP + 3 H2O + H+ + phosphate  (cytosol)
   Genes: (SMU56_RS01935 or SMU56_RS07655) and (SMU56_RS01935 or SMU56_RS07655)
   MetaNetX MNXR81305

7. Methenyltetrahydrofolate Cyclohydrolase, EC 3.5.4.9
   H2O + 5,10-Methenyltetrahydrofolate <-> 10-Formyltetrahydrofolate + H+  (cytosol)
   Genes: (WP_002271456.1 or SMU56_RS00935) or (SMU56_RS00550 and SMU56_RS00550)
   Rhea 23703; KEGG R01655; MetaNetX MNXR101748

8. Glutamate formiminotransferase (EC 2.1.2.5) @ Glutamate formyltransferase
   5-Formiminotetrahydrofolate + L-glutamate <-> N-Formimidoyl-L-glutamate + H+ + 5,6,7,8-Tetrahydrofolate  (cytosol)
   Genes: WP_002270123.1 or SMU56_RS06535
   MetaNetX MNXR32839

9. Glycine Cleavage System, EC 2.1.2.10
   Glycine + NAD+ + 5,6,7,8-Tetrahydrofolate -> CO2 + 5,10-Methylenetetrahydrofolate + NADH + Ammonium  (cytosol)
   Genes: SMU56_RS04425 or WP_002281390.1
   MetaNetX MNXR83036

10. methylenetetrahydrofolate reductase NADPH2, EC 1.5.1.20
   5-Methyltetrahydrofolate + NADP+ <-> 2 H+ + 5,10-Methylenetetrahydrofolate + NADPH  (cytosol)
   Genes: SMU56_RS02100
   MetaNetX MNXR3645

11. Methylenetetrahydrofolate Dehydrogenase (NADP), EC 1.5.1.5
   5,10-Methylenetetrahydrofolate + NADP+ <-> 5,10-Methenyltetrahydrofolate + NADPH  (cytosol)
   Genes: SMU56_RS00550 and SMU56_RS00550
   Rhea 22815; KEGG R01220; MetaNetX MNXR101749

12. aminomethyltransferase
   5-formyltetrahydrofolate(2-) + H+ <-> H2O + 5,10-Methenyltetrahydrofolate  (cytosol)
   Genes: SMU56_RS04425 or WP_002281390.1
   MetaNetX MNXR2272

13. rxn03005
   N2-Formyl-N1-(5-phospho-D-ribosyl)glycinamide + 2 H+ + 5,6,7,8-Tetrahydrofolate <-> N1-(5-Phospho-D-ribosyl)glycinamide + H2O + 5,10-Methenyltetrahydrofolate  (cytosol)
   Genes: SMU56_RS04425 or WP_002281390.1

14. dihydrofolate synthase, EC 6.3.2.12
   ATP + Dihydropteroate + L-glutamate -> ADP + 7,8-Dihydrofolate + H+ + phosphate  (cytosol)
   Genes: 857138.3.1532_11_19.peg or 857138.3.334_11_19.peg
   MetaNetX MNXR32670

15. dihydrofolate reductase, EC 1.5.1.3
   7,8-Dihydrofolate + NADP+ <-> Folate + NADPH  (cytosol)
   Genes: SMU56_RS07570 or I6L88_RS04590 [WP_002262814.1]
   MetaNetX MNXR2269

16. alkaline phosphatase (Dihydroneopterin), EC 3.1.3.1
   7,8-dihydroneopterin 3-triphosphate(4-) + 3 H2O -> Dihydroneopterin + 2 H+ + 3 phosphate  (cytosol)
   Genes: I6L88_RS05345 [WP_002267402.1]
   MetaNetX MNXR603

17. dihydroneopterin aldolase, EC 4.1.2.25
   Dihydroneopterin -> 2-Amino-4-hydroxy-6-hydroxymethyl-7,8-dihydropteridine + glycolaldehyde  (cytosol)
   Genes: 857138.3.331_7.peg
   MetaNetX MNXR1567

18. dihydropteroate synthase, EC 2.5.1.15
   2-Amino-4-hydroxy-6-hydroxymethyl-7,8-dihydropteridine + 4-Aminobenzoate -> Dihydropteroate + H2O  (cytosol)
   Genes: (WP_002281108.1 or SMU56_RS07665) or WP_002281373.1
   MetaNetX MNXR1587

19. 2-amino-4-hydroxy-6-hydroxymethyldihydropteridine diphosphokinase, EC 2.7.6.3
   2-Amino-4-hydroxy-6-hydroxymethyl-7,8-dihydropteridine + ATP -> 2-Amino-4-hydroxy-6-hydroxymethyl-7,8-dihydropteridine diphosphate + AMP + H+  (cytosol)
   Genes: 857138.3.330.peg
   MetaNetX MNXR55638

20. dihydropteroate synthase, EC 2.5.1.15
   2-Amino-4-hydroxy-6-hydroxymethyl-7,8-dihydropteridine diphosphate + 4-Aminobenzoate -> Dihydropteroate + Diphosphate  (cytosol)
   Genes: 857138.3.332.peg
   MetaNetX MNXR69004

21. Meso-diaminopimelate D-dehydrogenase, EC 1.4.1.16
   meso-2,6-Diaminoheptanedioate + H2O + NADP+ <-> H+ + L-2-Amino-6-oxopimelate + NADPH + Ammonium  (cytosol)
   Genes: 857138.3.159.peg
   MetaNetX MNXR93769

22. 5-Formethyltetrahydrofolate Cyclo-Ligase, EC 6.3.3.2
   5-formyltetrahydrofolate(2-) + ATP -> ADP + 5,10-Methenyltetrahydrofolate + phosphate  (cytosol)
   Genes: (WP_019312701.1 or SMU56_RS03890) or I6L88_RS03365 [WP_002269127.1]
   Rhea 10491; KEGG R02301; MetaNetX MNXR99668

23. GTP 7, 8-8, 9-Dihydrolase, EC 3.5.4.16
   GTP + H2O -> Formamidopyrimidine nucleoside triphosphate  (cytosol)
   Genes: SMU56_RS07660
   MetaNetX MNXR2834

24. Formamidopyrimidine Nucleoside Triphosphate 7, 8-8, 9-Dihydrolase, EC 3.5.4.16
   Formamidopyrimidine nucleoside triphosphate + H2O -> 2,5-Diaminopyrimidine nucleoside triphosphate + Formate + H+  (cytosol)
   Genes: SMU56_RS07660
   MetaNetX MNXR85297

25. GTP 7, 8-8, 9-Dihydrolase, EC 3.5.4.16
   2,5-Diaminopyrimidine nucleoside triphosphate -> 2,5-Diamino-6-(5-triphosphoryl-3,4-trihydroxy-2-oxopentyl)- amino-4-oxopyrimidine  (cytosol)
   Genes: SMU56_RS07660
   MetaNetX MNXR74388

26. 2-Amino-4-Hydroxy-6- (Erythro-1, 2, 3-Trihydroxypropyl) Dihydropteridine Triphosphate 7, 8-8, 9-Dihydrolase, EC 3.5.4.16
   7,8-dihydroneopterin 3-triphosphate(4-) + H2O -> 2,5-Diamino-6-(5-triphosphoryl-3,4-trihydroxy-2-oxopentyl)- amino-4-oxopyrimidine  (cytosol)
   Genes: SMU56_RS07660
   MetaNetX MNXR74304

Genes: SMU56_RS06535, WP_002270123.1, 857138.3.625_21.peg, I6L88_RS05345, 857138.3.159.peg, SMU56_RS07570, I6L88_RS04590, 857138.3.351_12.peg, 857138.3.1532_11_19.peg, 857138.3.334_11_19.peg, 857138.3.331_7.peg, WP_002281108.1, SMU56_RS07665, WP_002281373.1, 857138.3.332.peg, SMU56_RS04425, WP_002281390.1, SMU56_RS01935, SMU56_RS07655, WP_019312701.1, SMU56_RS03890, I6L88_RS03365, SMU56_RS00935, WP_002271456.1, 857138.3.330.peg, SMU56_RS02100, SMU56_RS00550, SMU56_RS07660